A KEGG organism pathway
Organism: Shewanella baltica OS223 (Prokaryotes > Bacteria > other Gammaproteobacteria > Shewanella)
Genes are placed on KEGG's reference pathway by orthology. The organism may not use every step.

## Interactions and regulation (reference wiring, genes placed by orthology)
  Sbal223_1997 [ptsI] activates Sbal223_1998 [ptsH] by phosphorylation.
  Sbal223_1998 [ptsH] activates the complex of Sbal223_1996 [crr] + Sbal223_2908 [ptsG] and Sbal223_1996 [crr] by phosphorylation.
  The complex of Sbal223_1996 [crr] + Sbal223_2908 [ptsG] is linked to D-Glucose 6-phosphate (relation type not given).
  Sbal223_1996 [crr] is linked to Maltose 6'-phosphate/D-Glucose 6-phosphate (relation type not given).
  Sbal223_1996 [crr] is linked to Arbutin 6-phosphate/Salicin 6-phosphate/6-Phospho-beta-D-glucosyl-(1,4)-D-glucose (relation type not given).
  Sbal223_1996 [crr] is linked to N-Acetylmuramic acid 6-phosphate (relation type not given).
  Sbal223_1996 [crr] is linked to alpha,alpha'-Trehalose 6-phosphate (relation type not given).
  D-Glucose is linked to the complex of Sbal223_1996 [crr] + Sbal223_2908 [ptsG] (relation type not given).
  Maltose/D-Glucose is linked to Sbal223_1996 [crr] (relation type not given).
  Sbal223_3128 [ptsP] activates Sbal223_0703 [ptsO] by phosphorylation.
  Sbal223_0703 [ptsO] activates Sbal223_0705 [ptsN] by phosphorylation.
  Arbutin/Salicin/Cellobiose is linked to Sbal223_1996 [crr] (relation type not given).
  Nitrogen is linked to Sbal223_0705 [ptsN] (relation type not given).
  alpha,alpha-Trehalose is linked to Sbal223_1996 [crr] (relation type not given).
  N-Acetylmuramate is linked to Sbal223_1996 [crr] (relation type not given).

## Genes
  Sbal223_1997: phosphoenolpyruvate-protein phosphotransferase [K08483; EC 2.7.3.9]
  Sbal223_1998: phosphocarrier, HPr family [K02784]
  Sbal223_1996: PTS system, glucose subfamily, IIA subunit [K02777; EC 2.7.1.-]
  Sbal223_2908: PTS system, glucose-like IIB subunint [K02779; EC 2.7.1.199]
  Sbal223_3128: PTSINtr with GAF domain, PtsP [K08484; EC 2.7.3.9]
  Sbal223_0703: phosphocarrier, HPr family [K08485]
  Sbal223_0705: PTS IIA-like nitrogen-regulatory protein PtsN [K02806; EC 2.7.1.-]

The pathway described above: Phosphotransferase system (PTS) - Shewanella baltica OS223
KEGG pathway sbp02060
Class: Environmental Information Processing > Membrane transport
